bin_19 (hariszaf/microbetag): Valine, leucine and isoleucine degradation
Organism: an organism or community that the file does not name
8 reactions and 4 genes.
The model file names no subsystems; reactions are grouped by the subsystem or pathway that their identifiers have in BiGG, VMH, KEGG or MetaCyc, so a group may be only a fragment of its pathway.

reaction | equation | compartment | EC | gene rule | PMID
ECOAH9ir: 2 Methylprop 2 enoyl CoA  2 Methylbut 2 enoyl CoA | Trans-2-Methylbut-2-enoyl-CoA + H2O → (S)-3-Hydroxy-2-methylbutyryl-CoA | cytosol | 4.2.1.17 | - | -
HACD9: 3 hydroxyacyl CoA dehydrogenase  2 Methylacetoacetyl CoA | (S)-3-Hydroxy-2-methylbutyryl-CoA + NAD+ ⇌ 2-Methyl-3-acetoacetyl-CoA + H+ + NADH | cytosol | 1.1.1.178, 1.1.1.35 | bin_19_peg_1652 | -
MACCOAT: 2-Methylacetyl-CoA thiolase | 2-Methyl-3-acetoacetyl-CoA + CoA → Acetyl-CoA + Propanoyl-CoA | cytosol | 2.3.1.16, 2.3.1.9 | - | -
MCTC_1 | 3-Methylbut-2-enoyl-CoA + ATP + Bicarbonate → 3-Methylglutaconyl-CoA + ADP + Phosphate + H+ | cytosol | - | bin_19_peg_798 | -
MGCH: Methylglutaconyl-CoA hydratase | 3-Methylglutaconyl-CoA + H2O ⇌ Hydroxymethylglutaryl CoA | cytosol | 4.2.1.18 | - | -
OIVD1r: 2-oxoisovalerate dehydrogenase (acylating; 4-methyl-2-oxopentaoate) | 4-Methyl-2-oxopentanoate + CoA + NAD+ ⇌ CO2 + Isovaleryl-CoA + NADH | cytosol | 1.2.1.25 | bin_19_peg_489 or bin_19_peg_836 | -
OIVD2: 2-oxoisovalerate dehydrogenase (acylating; 3-methyl-2-oxobutanoate) | 3-Methyl-2-oxobutanoate + CoA + NAD+ → CO2 + Isobutyryl-CoA + NADH | cytosol | 1.2.1.25 | bin_19_peg_489 or bin_19_peg_836 | -
OIVD3: 2-oxoisovalerate dehydrogenase (acylating; 3-methyl-2-oxopentanoate) | (S)-3-Methyl-2-oxopentanoate + CoA + NAD+ → 2-Methylbutanoyl-CoA + CO2 + NADH | cytosol | 1.2.1.25 | bin_19_peg_489 or bin_19_peg_836 | -